Ethylbenzene degradation in Cupriavidus necator (strain ATCC 17699 / H16 / DSM 428 / Stanier 337)
Subsystem of Path2Models BMID000000141247, a genome-scale metabolic model of Cupriavidus necator (strain ATCC 17699 / H16 / DSM 428 / Stanier 337). It holds 2 reactions and 24 genes.
The model assigns no subsystems; reactions are grouped by the KEGG pathway of their KEGG reaction, so a group may be only a fragment of its pathway. Arrows are two-way because the pipeline did not curate directions.

1. R05506 (MNXR59866_i), EC 2.3.1.-, 2.3.1.16
   CoA + 3-oxo-3-phenylpropionyl-CoA ⇌ acetyl-CoA(4-) + benzoyl-CoA  (intracellular)
   Genes: H16_A0462 or H16_A1290 or H16_B0200 or H16_A0039 or H16_A0699 or H16_A1315 or H16_A1564 or H16_A1802 or H16_A2759 or H16_A3071 or H16_A3093 or H16_A3221 or H16_A3529 or H16_B0018 or H16_B0021 or H16_B0219 or H16_B1407 or H16_B1663 or H16_B2397
   KEGG R05506

2. R05440 (MNXR16109_i), EC 1.14.12.-
   H(+) + NADH(2-) + ethylbenzene + dioxygen ⇌ cis-1,2-dihydro-3-ethylcatechol + NAD(+)  (intracellular)
   Genes: H16_A1630 or H16_A1631 or H16_B0802 or H16_B0803 or H16_B1518
   KEGG R05440